One subsystem of Abiotrophia defectiva ATCC 49176 (cgj-tang/MAMBO_MCMC_run), a genome-scale metabolic model of Abiotrophia defectiva ATCC 49176: 15 reactions and 4 genes.
The model file names no subsystems; reactions are grouped by the subsystem or pathway that their identifiers have in BiGG, VMH, KEGG or MetaCyc, so a group may be only a fragment of its pathway.

- L-alanyl-L-aspartate + H2O ⇌ L-alanine + L-aspartate(1-) in the cytosol. Hydrolysis of L-alanyl-L-aspartate (EC 3.4.11.23), encoded by 592010.4.peg.618 [g58] or 592010.4.peg.2981 [g59] or 592010.4.peg.1612 [g60] or 592010.4.peg.1004 [g61].
- L-alanyl-L-glutamine + H2O ⇌ L-alanine + L-glutamine in the cytosol. Hydrolysis of L-alanyl-L-glutamine (EC 3.4.11.23), encoded by 592010.4.peg.618 [g58] or 592010.4.peg.2981 [g59] or 592010.4.peg.1612 [g60] or 592010.4.peg.1004 [g61].
- L-alanyl-L-glutamate + H2O ⇌ L-alanine + L-glutamate(1-) in the cytosol. Hydrolysis of L-alanyl-L-glutamate (EC 3.4.11.23), encoded by 592010.4.peg.618 [g58] or 592010.4.peg.2981 [g59] or 592010.4.peg.1612 [g60] or 592010.4.peg.1004 [g61].
- L-alanylglycine + H2O ⇌ L-alanine + Glycine in the cytosol. Hydrolysis of L-alanylglycine (EC 3.4.11.23), encoded by 592010.4.peg.618 [g58] or 592010.4.peg.2981 [g59] or 592010.4.peg.1612 [g60] or 592010.4.peg.1004 [g61].
- L-alanyl-L-histidine + H2O ⇌ L-alanine + L-histidine in the cytosol. Hydrolysis of L-alanyl-L-histidine (EC 3.4.11.23), encoded by 592010.4.peg.618 [g58] or 592010.4.peg.2981 [g59] or 592010.4.peg.1612 [g60] or 592010.4.peg.1004 [g61].
- L-alanyl-L-leucine + H2O ⇌ L-alanine + L-leucine in the cytosol. Hydrolysis of L-alanyl-L-leucine (EC 3.4.11.23), encoded by 592010.4.peg.618 [g58] or 592010.4.peg.2981 [g59] or 592010.4.peg.1612 [g60] or 592010.4.peg.1004 [g61].
- L-alanyl-L-threonine + H2O ⇌ L-alanine + L-threonine in the cytosol. Hydrolysis of L-alanyl-L-threonine (EC 3.4.11.23), encoded by 592010.4.peg.618 [g58] or 592010.4.peg.2981 [g59] or 592010.4.peg.1612 [g60] or 592010.4.peg.1004 [g61].
- H2O + L-methionyl-L-alanine ⇌ L-alanine + L-methionine in the cytosol. Hydrolysis of L-methionyl-L-alanine (EC 3.4.11.23), encoded by 592010.4.peg.618 [g58] or 592010.4.peg.2981 [g59] or 592010.4.peg.1612 [g60] or 592010.4.peg.1004 [g61].
- Glycyl-L-methionine + H2O ⇌ Glycine + L-methionine in the cytosol. Hydrolysis of Glycyl-L-methionine (EC 3.4.11.23), encoded by 592010.4.peg.618 [g58] or 592010.4.peg.2981 [g59] or 592010.4.peg.1612 [g60] or 592010.4.peg.1004 [g61].
- Glycyl-L-asparagine + H2O ⇌ L-asparagine + Glycine in the cytosol. Hydrolysis of Glycyl-L-asparagine (EC 3.4.11.23), encoded by 592010.4.peg.618 [g58] or 592010.4.peg.2981 [g59] or 592010.4.peg.1612 [g60] or 592010.4.peg.1004 [g61].
- Glycyl-L-aspartate + H2O ⇌ L-aspartate(1-) + Glycine in the cytosol. Hydrolysis of Glycyl-L-aspartate (EC 3.4.11.23), encoded by 592010.4.peg.618 [g58] or 592010.4.peg.2981 [g59] or 592010.4.peg.1612 [g60] or 592010.4.peg.1004 [g61].
- Glycyl-L-glutamine + H2O ⇌ L-glutamine + Glycine in the cytosol. Hydrolysis of Glycyl-L-glutamine (EC 3.4.11.23), encoded by 592010.4.peg.618 [g58] or 592010.4.peg.2981 [g59] or 592010.4.peg.1612 [g60] or 592010.4.peg.1004 [g61].
- Glycyl-L-glutamate + H2O ⇌ L-glutamate(1-) + Glycine in the cytosol. Hydrolysis of Glycyl-L-glutamate (EC 3.4.11.23), encoded by 592010.4.peg.618 [g58] or 592010.4.peg.2981 [g59] or 592010.4.peg.1612 [g60] or 592010.4.peg.1004 [g61].
- Glycyl-L-tyrosine + H2O ⇌ Glycine + L-tyrosine in the cytosol. Hydrolysis of Glycyl-L-tyrosine (EC 3.4.11.23), encoded by 592010.4.peg.618 [g58] or 592010.4.peg.2981 [g59] or 592010.4.peg.1612 [g60] or 592010.4.peg.1004 [g61].
- Gly-Cys + H2O → L-cysteine + Glycine in the cytosol. Gly-Cys aminopeptidase, encoded by 592010.4.peg.618 [g58] or 592010.4.peg.2981 [g59] or 592010.4.peg.1612 [g60] or 592010.4.peg.1004 [g61].

Genes: 592010.4.peg.618, 592010.4.peg.2981, 592010.4.peg.1612, 592010.4.peg.1004

Subsystem: Peptide metabolism